A KEGG organism pathway
Organism: Salmonella enterica subsp. enterica serovar Tennessee (Prokaryotes > Bacteria > Enterobacteria > Salmonella) (part 1 of 3)
Derived from the reference map by orthology, which does not show that the pathway is active here.

[Reaction sequence 1]
1) L-Glutamate <=> L-Glutamyl-tRNA(Glu). tRNA(Glu) + L-Glutamate + ATP <=> L-Glutamyl-tRNA(Glu) + Diphosphate + AMP (R05578, EC 6.1.1.17). Catalysed by glutamyl-tRNA synthetase: gltX (SEET0819_19520).
2) L-Glutamyl-tRNA(Glu) <=> (S)-4-Amino-5-oxopentanoate. L-Glutamyl-tRNA(Glu) + NADPH + H+ <=> (S)-4-Amino-5-oxopentanoate + tRNA(Glu) + NADP+ (R04109, EC 1.2.1.70). Catalysed by glutamyl-tRNA reductase: hemA (SEET0819_15630).
3) (S)-4-Amino-5-oxopentanoate <=> 5-Aminolevulinate. 5-Aminolevulinate <=> (S)-4-Amino-5-oxopentanoate (R02272, EC 5.4.3.8). Catalysed by glutamate-1-semialdehyde 2,1-aminomutase: SEET0819_07940.
4) 5-Aminolevulinate <=> Porphobilinogen. 2 5-Aminolevulinate <=> Porphobilinogen + 2 H2O (R00036, EC 4.2.1.24). Catalysed by porphobilinogen synthase: SEET0819_08815.
5) Porphobilinogen <=> Hydroxymethylbilane. 4 Porphobilinogen + H2O <=> Hydroxymethylbilane + 4 Ammonia (R00084, EC 2.5.1.61). Catalysed by hydroxymethylbilane synthase: hemC (SEET0819_03545).
6) Hydroxymethylbilane <=> Uroporphyrinogen III. Hydroxymethylbilane <=> Uroporphyrinogen III + H2O (R03165, EC 4.2.1.75). Catalysed by uroporphyrinogen-III synthase: hemD (SEET0819_03540).
7) Uroporphyrinogen III <=> Coproporphyrinogen III. Uroporphyrinogen III <=> Coproporphyrinogen III + 4 CO2 (R03197, EC 4.1.1.37). Catalysed by uroporphyrinogen decarboxylase: hemE (SEET0819_04630).
8) Coproporphyrinogen III <=> Protoporphyrinogen IX. Coproporphyrinogen III + Oxygen <=> Protoporphyrinogen IX + 2 CO2 + 2 H2O (R03220, EC 1.3.3.3). Catalysed by coproporphyrinogen III oxidase: SEET0819_19710. Alternatively: Coproporphyrinogen III + 2 S-Adenosyl-L-methionine <=> Protoporphyrinogen IX + 2 CO2 + 2 L-Methionine + 2 5'-Deoxyadenosine (R06895, EC 1.3.98.3). Catalysed by oxygen-independent coproporphyrinogen III oxidase: SEET0819_03850, SEET0819_03885.
9) Protoporphyrinogen IX <=> Protoporphyrin. Protoporphyrinogen IX + 3 Quinone <=> Protoporphyrin + 3 Hydroquinone (R09489, EC 1.3.5.3). Catalysed by menaquinone-dependent protoporphyrinogen oxidase: hemG (SEET0819_03770).
10) Protoporphyrin <=> Heme. Protoporphyrin + Fe2+ <=> Heme + 2 H+ (R00310, EC 4.98.1.1). Catalysed by protoporphyrin/coproporphyrin ferrochelatase: SEET0819_09400.

[Reaction sequence 2]
1) Pyruvate <=> (S)-2-Acetolactate. (S)-2-Acetolactate + CO2 <=> 2 Pyruvate (R00226, EC 2.2.1.6). Catalysed by acetolactate synthase I/II/III large subunit: SEET0819_02805, SEET0819_03350, SEET0819_07460; acetolactate synthase I/III small subunit: SEET0819_02800, ilvH (SEET0819_07465); acetolactate synthase II small subunit: ilvM (SEET0819_03355).
2) (S)-2-Acetolactate <=> 3-Hydroxy-3-methyl-2-oxobutanoic acid (R05071, EC 1.1.1.86). Catalysed by ketol-acid reductoisomerase: SEET0819_03390.
3) 3-Hydroxy-3-methyl-2-oxobutanoic acid <=> (R)-2,3-Dihydroxy-3-methylbutanoate. (R)-2,3-Dihydroxy-3-methylbutanoate + NADP+ <=> 3-Hydroxy-3-methyl-2-oxobutanoic acid + NADPH + H+ (R04440, EC 1.1.1.86). Catalysed by ketol-acid reductoisomerase: SEET0819_03390.
Alternative to steps 2-3: (S)-2-Acetolactate => (R)-2,3-Dihydroxy-3-methylbutanoate. (R)-2,3-Dihydroxy-3-methylbutanoate + NADP+ <=> (S)-2-Acetolactate + NADPH + H+ (R04439, EC 1.1.1.86). Catalysed by ketol-acid reductoisomerase: SEET0819_03390.
4) (R)-2,3-Dihydroxy-3-methylbutanoate <=> 3-Methyl-2-oxobutanoic acid. (R)-2,3-Dihydroxy-3-methylbutanoate <=> 3-Methyl-2-oxobutanoic acid + H2O (R04441, EC 4.2.1.9). Catalysed by dihydroxy-acid dehydratase: SEET0819_01245, SEET0819_03365.
5) 3-Methyl-2-oxobutanoic acid <=> L-Valine. L-Valine + 2-Oxoglutarate <=> 3-Methyl-2-oxobutanoic acid + L-Glutamate (R01214, EC 2.6.1.42). Catalysed by branched-chain amino acid aminotransferase: SEET0819_03360.
6) New starting compound: 2-Oxobutanoate <=> (S)-2-Aceto-2-hydroxybutanoate. Pyruvate + 2-Oxobutanoate <=> (S)-2-Aceto-2-hydroxybutanoate + CO2 (R08648, EC 2.2.1.6). Catalysed by acetolactate synthase I/II/III large subunit: SEET0819_02805, SEET0819_03350, SEET0819_07460; acetolactate synthase I/III small subunit: SEET0819_02800, ilvH; acetolactate synthase II small subunit: ilvM.
7) (S)-2-Aceto-2-hydroxybutanoate <=> (R)-3-Hydroxy-3-methyl-2-oxopentanoate (R05069, EC 1.1.1.86). Catalysed by ketol-acid reductoisomerase: SEET0819_03390.
8) (R)-3-Hydroxy-3-methyl-2-oxopentanoate <=> (R)-2,3-Dihydroxy-3-methylpentanoate. (R)-2,3-Dihydroxy-3-methylpentanoate + NADP+ <=> (R)-3-Hydroxy-3-methyl-2-oxopentanoate + NADPH + H+ (R05068, EC 1.1.1.86). Catalysed by ketol-acid reductoisomerase: SEET0819_03390.
9) (R)-2,3-Dihydroxy-3-methylpentanoate <=> (S)-3-Methyl-2-oxopentanoic acid. (R)-2,3-Dihydroxy-3-methylpentanoate <=> (S)-3-Methyl-2-oxopentanoic acid + H2O (R05070, EC 4.2.1.9). Catalysed by dihydroxy-acid dehydratase: SEET0819_01245, SEET0819_03365.
10) (S)-3-Methyl-2-oxopentanoic acid <=> L-Isoleucine. L-Isoleucine + 2-Oxoglutarate <=> (S)-3-Methyl-2-oxopentanoic acid + L-Glutamate (R02199, EC 2.6.1.42). Catalysed by branched-chain amino acid aminotransferase: SEET0819_03360.

[Reaction sequence 3]
1) 5-Phospho-alpha-D-ribose 1-diphosphate <=> 1-(5-Phospho-D-ribosyl)-ATP. 1-(5-Phospho-D-ribosyl)-ATP + Diphosphate <=> ATP + 5-Phospho-alpha-D-ribose 1-diphosphate (R01071, EC 2.4.2.17). Catalysed by ATP phosphoribosyltransferase: hisG (SEET0819_17500).
2) 1-(5-Phospho-D-ribosyl)-ATP <=> Phosphoribosyl-AMP. 1-(5-Phospho-D-ribosyl)-ATP + H2O <=> Phosphoribosyl-AMP + Diphosphate (R04035, EC 3.6.1.31). Catalysed by phosphoribosyl-AMP cyclohydrolase / phosphoribosyl-ATP pyrophosphohydrolase: SEET0819_17535.
3) Phosphoribosyl-AMP <=> 5-(5-Phospho-D-ribosylaminoformimino)-1-(5-phosphoribosyl)-imidazole-4-carboxamide. Phosphoribosyl-AMP + H2O <=> 5-(5-Phospho-D-ribosylaminoformimino)-1-(5-phosphoribosyl)-imidazole-4-carboxamide (R04037, EC 3.5.4.19). Catalysed by phosphoribosyl-AMP cyclohydrolase / phosphoribosyl-ATP pyrophosphohydrolase: SEET0819_17535.
4) 5-(5-Phospho-D-ribosylaminoformimino)-1-(5-phosphoribosyl)-imidazole-4-carboxamide <=> N-(5'-Phospho-D-1'-ribulosylformimino)-5-amino-1-(5''-phospho-D-ribosyl)-4-imidazolecarboxamide (R04640, EC 5.3.1.16). Catalysed by phosphoribosylformimino-5-aminoimidazole carboxamide ribotide isomerase: SEET0819_17525.
5) N-(5'-Phospho-D-1'-ribulosylformimino)-5-amino-1-(5''-phospho-D-ribosyl)-4-imidazolecarboxamide <=> D-erythro-1-(Imidazol-4-yl)glycerol 3-phosphate. N-(5'-Phospho-D-1'-ribulosylformimino)-5-amino-1-(5''-phospho-D-ribosyl)-4-imidazolecarboxamide + L-Glutamine <=> D-erythro-1-(Imidazol-4-yl)glycerol 3-phosphate + 1-(5'-Phosphoribosyl)-5-amino-4-imidazolecarboxamide + L-Glutamate (R04558, EC 4.3.2.10). Catalysed by imidazole glycerol-phosphate synthase subunit HisF: SEET0819_17530; imidazole glycerol-phosphate synthase subunit HisH: hisH (SEET0819_17520).
6) D-erythro-1-(Imidazol-4-yl)glycerol 3-phosphate <=> 3-(Imidazol-4-yl)-2-oxopropyl phosphate. D-erythro-1-(Imidazol-4-yl)glycerol 3-phosphate <=> 3-(Imidazol-4-yl)-2-oxopropyl phosphate + H2O (R03457, EC 4.2.1.19). Catalysed by imidazoleglycerol-phosphate dehydratase / histidinol-phosphatase: SEET0819_17515.
7) 3-(Imidazol-4-yl)-2-oxopropyl phosphate <=> L-Histidinol phosphate. L-Histidinol phosphate + 2-Oxoglutarate <=> 3-(Imidazol-4-yl)-2-oxopropyl phosphate + L-Glutamate (R03243, EC 2.6.1.9). Catalysed by histidinol-phosphate aminotransferase: SEET0819_17510.
8) L-Histidinol phosphate <=> L-Histidinol. L-Histidinol phosphate + H2O <=> L-Histidinol + Orthophosphate (R03013, EC 3.1.3.15). Catalysed by imidazoleglycerol-phosphate dehydratase / histidinol-phosphatase: SEET0819_17515.
9) L-Histidinol <=> L-Histidinal. L-Histidinol + NAD+ <=> L-Histidinal + NADH + H+ (R03012, EC 1.1.1.23). Catalysed by histidinol dehydrogenase: hisD (SEET0819_17505).
10) L-Histidinal <=> L-Histidine. L-Histidinal + H2O + NAD+ <=> L-Histidine + NADH + H+ (R01163, EC 1.1.1.23). Catalysed by histidinol dehydrogenase: hisD.

[Reaction sequence 4]
1) GTP <=> 2,5-Diamino-6-(5-phospho-D-ribosylamino)pyrimidin-4(3H)-one. GTP + 4 H2O <=> Formate + 2,5-Diamino-6-(5-phospho-D-ribosylamino)pyrimidin-4(3H)-one + 2 Orthophosphate (R00425, EC 3.5.4.25). Catalysed by GTP cyclohydrolase II: ribA (SEET0819_15290).
2) 2,5-Diamino-6-(5-phospho-D-ribosylamino)pyrimidin-4(3H)-one <=> 5-Amino-6-(5'-phosphoribosylamino)uracil. 2,5-Diamino-6-(5-phospho-D-ribosylamino)pyrimidin-4(3H)-one + H2O <=> 5-Amino-6-(5'-phosphoribosylamino)uracil + Ammonia (R03459, EC 3.5.4.26). Catalysed by diaminohydroxyphosphoribosylaminopyrimidine deaminase / 5-amino-6-(5-phosphoribosylamino)uracil reductase: ribD (SEET0819_09035).
3) 5-Amino-6-(5'-phosphoribosylamino)uracil <=> 5-Amino-6-(5'-phospho-D-ribitylamino)uracil. 5-Amino-6-(5'-phospho-D-ribitylamino)uracil + NADP+ <=> 5-Amino-6-(5'-phosphoribosylamino)uracil + NADPH + H+ (R03458, EC 1.1.1.193). Catalysed by diaminohydroxyphosphoribosylaminopyrimidine deaminase / 5-amino-6-(5-phosphoribosylamino)uracil reductase: ribD.
4) 5-Amino-6-(5'-phospho-D-ribitylamino)uracil <=> 5-Amino-6-(1-D-ribitylamino)uracil. 5-Amino-6-(5'-phospho-D-ribitylamino)uracil + H2O <=> 5-Amino-6-(1-D-ribitylamino)uracil + Orthophosphate (R07280, EC 3.1.3.104). Catalysed by FMN hydrolase / 5-amino-6-(5-phospho-D-ribitylamino)uracil phosphatase: SEET0819_11270; FMN hydrolase / 5-amino-6-(5-phospho-D-ribitylamino)uracil phosphatase: SEET0819_03590.
5) New starting compound: D-Ribulose 5-phosphate <=> L-3,4-Dihydroxybutan-2-one 4-phosphate. D-Ribulose 5-phosphate <=> L-3,4-Dihydroxybutan-2-one 4-phosphate + Formate (R07281, EC 4.1.99.12). Catalysed by 3,4-dihydroxy 2-butanone 4-phosphate synthase: ribB (SEET0819_22985).
6) 5-Amino-6-(1-D-ribitylamino)uracil + L-3,4-Dihydroxybutan-2-one 4-phosphate <=> 6,7-Dimethyl-8-(D-ribityl)lumazine. 5-Amino-6-(1-D-ribitylamino)uracil + L-3,4-Dihydroxybutan-2-one 4-phosphate <=> 6,7-Dimethyl-8-(D-ribityl)lumazine + 2 H2O + Orthophosphate (R04457, EC 2.5.1.78). Catalysed by 6,7-dimethyl-8-ribityllumazine synthase: ribH (SEET0819_09040).
7) 6,7-Dimethyl-8-(D-ribityl)lumazine <=> Riboflavin. 2 6,7-Dimethyl-8-(D-ribityl)lumazine <=> Riboflavin + 5-Amino-6-(1-D-ribitylamino)uracil (R00066, EC 2.5.1.9). Catalysed by riboflavin synthase: SEET0819_13785.
8) Riboflavin <=> FMN. ATP + Riboflavin <=> ADP + FMN (R00549, EC 2.7.1.26). Catalysed by riboflavin kinase / FMN adenylyltransferase: SEET0819_07120.
9) FMN <=> FAD. ATP + FMN <=> Diphosphate + FAD (R00161, EC 2.7.7.2). Catalysed by riboflavin kinase / FMN adenylyltransferase: SEET0819_07120.

[Reaction sequence 5]
1) Chorismate <=> Isochorismate (R01717, EC 5.4.4.2). Catalysed by isochorismate synthase: SEET0819_09940; menaquinone-specific isochorismate synthase: SEET0819_18640.
2) Isochorismate <=> 2-Succinyl-5-enolpyruvyl-6-hydroxy-3-cyclohexene-1-carboxylate. Isochorismate + 2-Oxoglutarate <=> 2-Succinyl-5-enolpyruvyl-6-hydroxy-3-cyclohexene-1-carboxylate + CO2 (R08165, EC 2.2.1.9). Catalysed by 2-succinyl-5-enolpyruvyl-6-hydroxy-3-cyclohexene-1-carboxylate synthase: SEET0819_18635.
3) 2-Succinyl-5-enolpyruvyl-6-hydroxy-3-cyclohexene-1-carboxylate <=> (1R,6R)-6-Hydroxy-2-succinylcyclohexa-2,4-diene-1-carboxylate. 2-Succinyl-5-enolpyruvyl-6-hydroxy-3-cyclohexene-1-carboxylate <=> (1R,6R)-6-Hydroxy-2-succinylcyclohexa-2,4-diene-1-carboxylate + Pyruvate (R08166, EC 4.2.99.20). Catalysed by 2-succinyl-6-hydroxy-2,4-cyclohexadiene-1-carboxylate synthase: SEET0819_18630.
4) (1R,6R)-6-Hydroxy-2-succinylcyclohexa-2,4-diene-1-carboxylate <=> 2-Succinylbenzoate. 2-Succinylbenzoate + H2O <=> (1R,6R)-6-Hydroxy-2-succinylcyclohexa-2,4-diene-1-carboxylate (R04031, EC 4.2.1.113). Catalysed by o-succinylbenzoate synthase: SEET0819_18620.
5) 2-Succinylbenzoate <=> 2-Succinylbenzoyl-CoA. ATP + 2-Succinylbenzoate + CoA <=> AMP + Diphosphate + 2-Succinylbenzoyl-CoA (R04030, EC 6.2.1.26). Catalysed by o-succinylbenzoate---CoA ligase: SEET0819_18615.
6) 2-Succinylbenzoyl-CoA <=> 1,4-Dihydroxy-2-naphthoyl-CoA. 2-Succinylbenzoyl-CoA <=> 1,4-Dihydroxy-2-naphthoyl-CoA + H2O (R07263, EC 4.1.3.36). Catalysed by naphthoate synthase: SEET0819_18625.
7) 1,4-Dihydroxy-2-naphthoyl-CoA <=> 1,4-Dihydroxy-2-naphthoate. 1,4-Dihydroxy-2-naphthoyl-CoA + H2O <=> 1,4-Dihydroxy-2-naphthoate + CoA (R07262, EC 3.1.2.28). Catalysed by 1,4-dihydroxy-2-naphthoyl-CoA hydrolase: SEET0819_13470.
8) 1,4-Dihydroxy-2-naphthoate + all-trans-Polyprenyl diphosphate <=> Demethylmenaquinol. all-trans-Polyprenyl diphosphate + 1,4-Dihydroxy-2-naphthoate <=> Demethylmenaquinol + Diphosphate + CO2 (R10757, EC 2.5.1.74). Catalysed by 1,4-dihydroxy-2-naphthoate polyprenyltransferase: SEET0819_04295.
9) Demethylmenaquinol <=> Menaquinol. Demethylmenaquinol + S-Adenosyl-L-methionine <=> Menaquinol + S-Adenosyl-L-homocysteine (R09736, EC 2.1.1.163). Catalysed by demethylmenaquinone methyltransferase / 2-methoxy-6-polyprenyl-1,4-benzoquinol methylase: ubiE (SEET0819_03690).

[Reaction sequence 6]
1) Chorismate <=> 4-Hydroxybenzoate. 4-Hydroxybenzoate + Pyruvate <=> Chorismate (R01302, EC 4.1.3.40). Catalysed by chorismate lyase: ubiC (SEET0819_04980).
2) 4-Hydroxybenzoate + all-trans-Polyprenyl diphosphate <=> 4-Hydroxy-3-polyprenylbenzoate. all-trans-Polyprenyl diphosphate + 4-Hydroxybenzoate <=> 4-Hydroxy-3-polyprenylbenzoate + Diphosphate (R05000, EC 2.5.1.39). Catalysed by 4-hydroxybenzoate polyprenyltransferase: ubiA (SEET0819_04985).
3) 4-Hydroxy-3-polyprenylbenzoate <=> 2-Polyprenylphenol. 2-Polyprenylphenol + CO2 <=> 4-Hydroxy-3-polyprenylbenzoate (R04985, EC 4.1.1.98). Catalysed by 4-hydroxy-3-polyprenylbenzoate decarboxylase: SEET0819_03730; flavin prenyltransferase: SEET0819_18875, SEET0819_21440.
4) 2-Polyprenylphenol <=> 2-Polyprenyl-6-hydroxyphenol. 2-Polyprenylphenol + NADPH + H+ + Oxygen <=> 2-Polyprenyl-6-hydroxyphenol + NADP+ + H2O (R08768, EC 1.14.13.240). Catalysed by 2-polyprenylphenol 6-hydroxylase: SEET0819_22260.
5) 2-Polyprenyl-6-hydroxyphenol <=> 2-Polyprenyl-6-methoxyphenol. 2-Polyprenyl-6-hydroxyphenol + S-Adenosyl-L-methionine <=> 2-Polyprenyl-6-methoxyphenol + S-Adenosyl-L-homocysteine (R08769, EC 2.1.1.222). Catalysed by 2-polyprenyl-6-hydroxyphenyl methylase / 3-demethylubiquinone-9 3-methyltransferase: SEET0819_18470.
6) 2-Polyprenyl-6-methoxyphenol <=> 2-Methoxy-6-all-trans-polyprenyl-1,4-benzoquinol. 2-Polyprenyl-6-methoxyphenol + Oxygen <=> 2-Methoxy-6-all-trans-polyprenyl-1,4-benzoquinol + H2O (R12658, EC 1.14.13.-). Catalysed by 2-octaprenyl-6-methoxyphenol hydroxylase: SEET0819_22265.
7) 2-Methoxy-6-all-trans-polyprenyl-1,4-benzoquinol <=> 5-Methoxy-2-methyl-3-(all-trans-polyprenyl)benzene-1,4-diol. S-Adenosyl-L-methionine + 2-Methoxy-6-all-trans-polyprenyl-1,4-benzoquinol <=> S-Adenosyl-L-homocysteine + 5-Methoxy-2-methyl-3-(all-trans-polyprenyl)benzene-1,4-diol (R09737, EC 2.1.1.201). Catalysed by demethylmenaquinone methyltransferase / 2-methoxy-6-polyprenyl-1,4-benzoquinol methylase: ubiE.
8) 5-Methoxy-2-methyl-3-(all-trans-polyprenyl)benzene-1,4-diol <=> 3-Demethylubiquinol. 5-Methoxy-2-methyl-3-(all-trans-polyprenyl)benzene-1,4-diol + Reduced acceptor + Oxygen <=> 3-Demethylubiquinol + Acceptor + H2O (R12067, EC 1.14.99.60). Catalysed by 3-demethoxyubiquinol 3-hydroxylase: ubiF (SEET0819_10325).
9) 3-Demethylubiquinol <=> Ubiquinol. S-Adenosyl-L-methionine + 3-Demethylubiquinol <=> S-Adenosyl-L-homocysteine + Ubiquinol (R12657, EC 2.1.1.64). Catalysed by 2-polyprenyl-6-hydroxyphenyl methylase / 3-demethylubiquinone-9 3-methyltransferase: SEET0819_18470.

[Reaction sequence 7]
1) D-Glyceraldehyde 3-phosphate + Pyruvate <=> 1-Deoxy-D-xylulose 5-phosphate. Pyruvate + D-Glyceraldehyde 3-phosphate <=> 1-Deoxy-D-xylulose 5-phosphate + CO2 (R05636, EC 2.2.1.7). Catalysed by 1-deoxy-D-xylulose-5-phosphate synthase: SEET0819_09065.
2) 1-Deoxy-D-xylulose 5-phosphate <=> 2-C-Methyl-D-erythritol 4-phosphate. 2-C-Methyl-D-erythritol 4-phosphate + NADP+ <=> 1-Deoxy-D-xylulose 5-phosphate + NADPH + H+ (R05688, EC 1.1.1.267). Catalysed by 1-deoxy-D-xylulose-5-phosphate reductoisomerase: SEET0819_08030.
3) 2-C-Methyl-D-erythritol 4-phosphate <=> 4-(Cytidine 5'-diphospho)-2-C-methyl-D-erythritol. 2-C-Methyl-D-erythritol 4-phosphate + CTP <=> 4-(Cytidine 5'-diphospho)-2-C-methyl-D-erythritol + Diphosphate (R05633, EC 2.7.7.60). Catalysed by 2-C-methyl-D-erythritol 4-phosphate cytidylyltransferase: SEET0819_21485.
4) 4-(Cytidine 5'-diphospho)-2-C-methyl-D-erythritol <=> 2-Phospho-4-(cytidine 5'-diphospho)-2-C-methyl-D-erythritol. 4-(Cytidine 5'-diphospho)-2-C-methyl-D-erythritol + ATP <=> 2-Phospho-4-(cytidine 5'-diphospho)-2-C-methyl-D-erythritol + ADP (R05634, EC 2.7.1.148). Catalysed by 4-diphosphocytidyl-2-C-methyl-D-erythritol kinase: SEET0819_15640.
5) 2-Phospho-4-(cytidine 5'-diphospho)-2-C-methyl-D-erythritol <=> 2-C-Methyl-D-erythritol 2,4-cyclodiphosphate. 2-Phospho-4-(cytidine 5'-diphospho)-2-C-methyl-D-erythritol <=> 2-C-Methyl-D-erythritol 2,4-cyclodiphosphate + CMP (R05637, EC 4.6.1.12). Catalysed by 2-C-methyl-D-erythritol 2,4-cyclodiphosphate synthase: ispF (SEET0819_21480).
6) 2-C-Methyl-D-erythritol 2,4-cyclodiphosphate <=> 1-Hydroxy-2-methyl-2-butenyl 4-diphosphate. 2-C-Methyl-D-erythritol 2,4-cyclodiphosphate + 2 Reduced ferredoxin <=> 1-Hydroxy-2-methyl-2-butenyl 4-diphosphate + H2O + 2 Oxidized ferredoxin (R08689, EC 1.17.7.1). Catalysed by (E)-4-hydroxy-3-methylbut-2-enyl-diphosphate synthase: SEET0819_20060. Alternatively: 1-Hydroxy-2-methyl-2-butenyl 4-diphosphate + H2O + Oxidized flavodoxin <=> 2-C-Methyl-D-erythritol 2,4-cyclodiphosphate + Reduced flavodoxin (R10859, EC 1.17.7.3). Catalysed by (E)-4-hydroxy-3-methylbut-2-enyl-diphosphate synthase: SEET0819_20060.
7) 1-Hydroxy-2-methyl-2-butenyl 4-diphosphate <=> Isopentenyl diphosphate. 1-Hydroxy-2-methyl-2-butenyl 4-diphosphate + 2 Reduced ferredoxin + 2 H+ <=> Isopentenyl diphosphate + 2 Oxidized ferredoxin + H2O (R05884, EC 1.17.7.4). Catalysed by 4-hydroxy-3-methylbut-2-en-1-yl diphosphate reductase: ispH (SEET0819_07140).
8) Isopentenyl diphosphate <=> Dimethylallyl diphosphate (R01123, EC 5.3.3.2). Catalysed by isopentenyl-diphosphate Delta-isomerase: SEET0819_22170.

[Reaction sequence 8]
1) L-Glutamyl-tRNA(Glu) <=> (S)-4-Amino-5-oxopentanoate. Reaction R04109 (hemA), as in step 2 of reaction sequence 1.
2) (S)-4-Amino-5-oxopentanoate <=> 5-Aminolevulinate. Reaction R02272 (SEET0819_07940), as in step 3 of reaction sequence 1.
3) 5-Aminolevulinate <=> Porphobilinogen. Reaction R00036 (SEET0819_08815), as in step 4 of reaction sequence 1.
4) Porphobilinogen <=> Hydroxymethylbilane. Reaction R00084 (hemC), as in step 5 of reaction sequence 1.
5) Hydroxymethylbilane <=> Uroporphyrinogen III. Reaction R03165 (hemD), as in step 6 of reaction sequence 1.
6) Uroporphyrinogen III <=> Precorrin 2. 2 S-Adenosyl-L-methionine + Uroporphyrinogen III <=> 2 S-Adenosyl-L-homocysteine + Precorrin 2 (R03194, EC 2.1.1.107). Catalysed by uroporphyrin-III C-methyltransferase / precorrin-2 dehydrogenase / sirohydrochlorin ferrochelatase: cysG (SEET0819_00985); uroporphyrin-III C-methyltransferase: SEET0819_03535.
7) Precorrin 2 <=> Sirohydrochlorin. Precorrin 2 + NAD+ <=> Sirohydrochlorin + NADH + H+ (R03947, EC 1.3.1.76). Catalysed by uroporphyrin-III C-methyltransferase / precorrin-2 dehydrogenase / sirohydrochlorin ferrochelatase: cysG.
8) Sirohydrochlorin <=> Siroheme. Siroheme + 2 H+ <=> Fe2+ + Sirohydrochlorin (R02864, EC 4.99.1.4). Catalysed by uroporphyrin-III C-methyltransferase / precorrin-2 dehydrogenase / sirohydrochlorin ferrochelatase: cysG.

[Reaction sequence 9]
1) Chorismate <=> 4-Hydroxybenzoate. Reaction R01302 (ubiC), as in step 1 of reaction sequence 6.
2) 4-Hydroxybenzoate + all-trans-Polyprenyl diphosphate <=> 4-Hydroxy-3-polyprenylbenzoate. Reaction R05000 (ubiA), as in step 2 of reaction sequence 6.
3) 4-Hydroxy-3-polyprenylbenzoate <=> 2-Polyprenylphenol. Reaction R04985 (SEET0819_03730, SEET0819_18875, SEET0819_21440), as in step 3 of reaction sequence 6.
4) 2-Polyprenylphenol <=> 2-Polyprenyl-6-hydroxyphenol. 2-Polyprenylphenol + Prephenate + Acceptor <=> 2-Polyprenyl-6-hydroxyphenol + Phenylpyruvate + CO2 + Reduced acceptor (R13439, EC 1.97.1.15). Catalysed by 2-(all-trans-polyprenyl)phenol 6-hydroxylase (prephenate) UbiU: SEET0819_23350; 2-(all-trans-polyprenyl)phenol 6-hydroxylase (prephenate) UbiV: SEET0819_23355.
5) 2-Polyprenyl-6-hydroxyphenol <=> 2-Polyprenyl-6-methoxyphenol. Reaction R08769 (SEET0819_18470), as in step 5 of reaction sequence 6.
6) 2-Polyprenyl-6-methoxyphenol <=> 2-Methoxy-6-all-trans-polyprenyl-1,4-benzoquinol. 2-Polyprenyl-6-methoxyphenol + Prephenate + Acceptor <=> 2-Methoxy-6-all-trans-polyprenyl-1,4-benzoquinol + Phenylpyruvate + CO2 + Reduced acceptor (R13440, EC 1.97.1.15). Catalysed by 2-(all-trans-polyprenyl)phenol 6-hydroxylase (prephenate) UbiU: SEET0819_23350; 2-(all-trans-polyprenyl)phenol 6-hydroxylase (prephenate) UbiV: SEET0819_23355.
7) 2-Methoxy-6-all-trans-polyprenyl-1,4-benzoquinol <=> 5-Methoxy-2-methyl-3-(all-trans-polyprenyl)benzene-1,4-diol. Reaction R09737 (ubiE), as in step 7 of reaction sequence 6.
8) 5-Methoxy-2-methyl-3-(all-trans-polyprenyl)benzene-1,4-diol <=> 3-Demethylubiquinol. 5-Methoxy-2-methyl-3-(all-trans-polyprenyl)benzene-1,4-diol + Prephenate + Acceptor <=> 3-Demethylubiquinol + Phenylpyruvate + CO2 + Reduced acceptor (R13441, EC 1.97.1.15). Catalysed by 2-(all-trans-polyprenyl)phenol 6-hydroxylase (prephenate) UbiU: SEET0819_23350; 2-(all-trans-polyprenyl)phenol 6-hydroxylase (prephenate) UbiV: SEET0819_23355.
9) 3-Demethylubiquinol <=> Ubiquinol. Reaction R12657 (SEET0819_18470), as in step 9 of reaction sequence 6.

[Reaction sequence 10]
1) Phosphoenolpyruvate + D-Erythrose 4-phosphate <=> 2-Dehydro-3-deoxy-D-arabino-heptonate 7-phosphate. Phosphoenolpyruvate + D-Erythrose 4-phosphate + H2O <=> 2-Dehydro-3-deoxy-D-arabino-heptonate 7-phosphate + Orthophosphate (R01826, EC 2.5.1.54). Catalysed by 3-deoxy-7-phosphoheptulonate synthase: SEET0819_10740, SEET0819_13375, SEET0819_20530.
2) 2-Dehydro-3-deoxy-D-arabino-heptonate 7-phosphate <=> 3-Dehydroquinate. 2-Dehydro-3-deoxy-D-arabino-heptonate 7-phosphate <=> 3-Dehydroquinate + Orthophosphate (R03083, EC 4.2.3.4). Catalysed by 3-dehydroquinate synthase: aroB (SEET0819_01025).
3) 3-Dehydroquinate <=> 3-Dehydroshikimate. 3-Dehydroquinate <=> 3-Dehydroshikimate + H2O (R03084, EC 4.2.1.10). Catalysed by 3-dehydroquinate dehydratase I: SEET0819_13435.
4) 3-Dehydroshikimate <=> Shikimate. Shikimate + NADP+ <=> 3-Dehydroshikimate + NADPH + H+ (R02413, EC 1.1.1.25, 1.1.1.282). Catalysed by shikimate dehydrogenase: SEET0819_00615, SEET0819_03145; quinate/shikimate dehydrogenase: SEET0819_13440.
5) Shikimate <=> Shikimate 3-phosphate. ATP + Shikimate <=> ADP + Shikimate 3-phosphate (R02412, EC 2.7.1.71). Catalysed by shikimate kinase: aroK (SEET0819_01030), aroL (SEET0819_08900).
6) Shikimate 3-phosphate <=> 5-O-(1-Carboxyvinyl)-3-phosphoshikimate. Phosphoenolpyruvate + Shikimate 3-phosphate <=> Orthophosphate + 5-O-(1-Carboxyvinyl)-3-phosphoshikimate (R03460, EC 2.5.1.19). Catalysed by 3-phosphoshikimate 1-carboxyvinyltransferase: SEET0819_11805.
7) 5-O-(1-Carboxyvinyl)-3-phosphoshikimate <=> Chorismate. 5-O-(1-Carboxyvinyl)-3-phosphoshikimate <=> Chorismate + Orthophosphate (R01714, EC 4.2.3.5). Catalysed by chorismate synthase: SEET0819_19020.

[Reaction sequence 11]
1) Chorismate <=> Anthranilate. Chorismate + Ammonia <=> Anthranilate + Pyruvate + H2O (R00985, EC 4.1.3.27). Catalysed by anthranilate synthase component I: SEET0819_15355; anthranilate synthase/phosphoribosyltransferase: SEET0819_15360. Alternatively: Chorismate + L-Glutamine <=> Anthranilate + Pyruvate + L-Glutamate (R00986, EC 4.1.3.27). Catalysed by anthranilate synthase component I: SEET0819_15355; anthranilate synthase/phosphoribosyltransferase: SEET0819_15360.
2) Anthranilate <=> N-(5-Phospho-D-ribosyl)anthranilate. N-(5-Phospho-D-ribosyl)anthranilate + Diphosphate <=> Anthranilate + 5-Phospho-alpha-D-ribose 1-diphosphate (R01073, EC 2.4.2.18). Catalysed by anthranilate synthase/phosphoribosyltransferase: SEET0819_15360.
3) N-(5-Phospho-D-ribosyl)anthranilate <=> 1-(2-Carboxyphenylamino)-1-deoxy-D-ribulose 5-phosphate (R03509, EC 5.3.1.24). Catalysed by indole-3-glycerol phosphate synthase / phosphoribosylanthranilate isomerase: SEET0819_15365.
4) 1-(2-Carboxyphenylamino)-1-deoxy-D-ribulose 5-phosphate <=> Indoleglycerol phosphate. 1-(2-Carboxyphenylamino)-1-deoxy-D-ribulose 5-phosphate <=> Indoleglycerol phosphate + CO2 + H2O (R03508, EC 4.1.1.48). Catalysed by indole-3-glycerol phosphate synthase / phosphoribosylanthranilate isomerase: SEET0819_15365.
5) Indoleglycerol phosphate <=> L-Tryptophan. L-Serine + Indoleglycerol phosphate <=> L-Tryptophan + D-Glyceraldehyde 3-phosphate + H2O (R02722, EC 4.2.1.20). Catalysed by tryptophan synthase alpha chain: SEET0819_15375; tryptophan synthase beta chain: SEET0819_15370.

[Reaction sequence 12]
1) Acetyl-CoA + Oxaloacetate <=> Citrate. Citrate + CoA <=> Acetyl-CoA + H2O + Oxaloacetate (R00351, EC 2.3.3.1, 2.3.3.5). Catalysed by citrate synthase: gltA (SEET0819_10565); 2-methylcitrate synthase: SEET0819_08800.
2) Citrate <=> cis-Aconitate. Citrate <=> cis-Aconitate + H2O (R01325, EC 4.2.1.3). Catalysed by aconitate hydratase 2 / 2-methylisocitrate dehydratase: SEET0819_07680; aconitate hydratase A / 2-methylisocitrate dehydratase: SEET0819_15295.
3) cis-Aconitate <=> Isocitrate. Isocitrate <=> cis-Aconitate + H2O (R01900, EC 4.2.1.3). Catalysed by aconitate hydratase 2 / 2-methylisocitrate dehydratase: SEET0819_07680; aconitate hydratase A / 2-methylisocitrate dehydratase: SEET0819_15295.
4) Isocitrate <=> Glyoxylate. Isocitrate <=> Succinate + Glyoxylate (R00479, EC 4.1.3.1). Catalysed by isocitrate/methylisocitrate lyase: SEET0819_04715.
5) Acetyl-CoA + Glyoxylate <=> (S)-Malate. (S)-Malate + CoA <=> Acetyl-CoA + H2O + Glyoxylate (R00472, EC 2.3.3.9). Catalysed by malate synthase: SEET0819_04710.
6) (S)-Malate <=> Oxaloacetate. (S)-Malate + NAD+ <=> Oxaloacetate + NADH + H+ (R00342, EC 1.1.1.37). Catalysed by malate dehydrogenase: SEET0819_00400.

[Reaction sequence 13]
1) L-Aspartate <=> 4-Phospho-L-aspartate. ATP + L-Aspartate <=> ADP + 4-Phospho-L-aspartate (R00480, EC 2.7.2.4). Catalysed by aspartate kinase: SEET0819_04915; bifunctional aspartokinase / homoserine dehydrogenase 1: thrA (SEET0819_06910); bifunctional aspartokinase / homoserine dehydrogenase 2: metL (SEET0819_04350).
2) 4-Phospho-L-aspartate <=> L-Aspartate 4-semialdehyde. L-Aspartate 4-semialdehyde + Orthophosphate + NADP+ <=> 4-Phospho-L-aspartate + NADPH + H+ (R02291, EC 1.2.1.11). Catalysed by aspartate-semialdehyde dehydrogenase: SEET0819_01285.
3) L-Aspartate 4-semialdehyde <=> L-Homoserine. L-Homoserine + NAD+ <=> L-Aspartate 4-semialdehyde + NADH + H+ (R01773, EC 1.1.1.3). Catalysed by bifunctional aspartokinase / homoserine dehydrogenase 1: thrA; bifunctional aspartokinase / homoserine dehydrogenase 2: metL. Alternatively: L-Homoserine + NADP+ <=> L-Aspartate 4-semialdehyde + NADPH + H+ (R01775, EC 1.1.1.3). Catalysed by bifunctional aspartokinase / homoserine dehydrogenase 1: thrA; bifunctional aspartokinase / homoserine dehydrogenase 2: metL.

The pathway described above: Biosynthesis of secondary metabolites - Salmonella enterica subsp. enterica serovar Tennessee
KEGG pathway senc01110
Class: Pathway map
